Biosynthesis of cofactors - Brooklawnia propionicigenes
KEGG pathway broo01240
Organism: Brooklawnia propionicigenes (Prokaryotes > Bacteria > Actinomycetota > Brooklawnia)
Genes are placed on KEGG's reference pathway by orthology. The organism may not use every step.
Class: Pathway map

[Heme biosynthesis, bacteria, glutamyl-tRNA => coproporphyrin III => heme (module M00926, complete in this genome)]
1) L-Glutamyl-tRNA(Glu) => (S)-4-Amino-5-oxopentanoate. L-Glutamyl-tRNA(Glu) + NADPH + H+ <=> (S)-4-Amino-5-oxopentanoate + tRNA(Glu) + NADP+ (R04109, EC 1.2.1.70). Catalysed by glutamyl-tRNA reductase: brsh051_09670, brsh051_09880.
2) (S)-4-Amino-5-oxopentanoate => 5-Aminolevulinate. 5-Aminolevulinate <=> (S)-4-Amino-5-oxopentanoate (R02272, EC 5.4.3.8). Catalysed by glutamate-1-semialdehyde 2,1-aminomutase: brsh051_06500, hemL (brsh051_09740).
3) 5-Aminolevulinate => Porphobilinogen. 2 5-Aminolevulinate <=> Porphobilinogen + 2 H2O (R00036, EC 4.2.1.24). Catalysed by porphobilinogen synthase: hemB (brsh051_09730).
4) Porphobilinogen => Hydroxymethylbilane. 4 Porphobilinogen + H2O <=> Hydroxymethylbilane + 4 Ammonia (R00084, EC 2.5.1.61). Catalysed by hydroxymethylbilane synthase: hemC (brsh051_09680), brsh051_09940.
5) Hydroxymethylbilane => Uroporphyrinogen III. Hydroxymethylbilane <=> Uroporphyrinogen III + H2O (R03165, EC 4.2.1.75). Catalysed by uroporphyrinogen-III synthase: brsh051_09690; uroporphyrinogen III methyltransferase / synthase: brsh051_08290.
6) Uroporphyrinogen III => Coproporphyrinogen III. Uroporphyrinogen III <=> Coproporphyrinogen III + 4 CO2 (R03197, EC 4.1.1.37). Catalysed by uroporphyrinogen decarboxylase: hemE (brsh051_09890).
7) Coproporphyrinogen III => Coproporphyrin III. Coproporphyrinogen III + 3 Oxygen <=> Coproporphyrin III + 3 Hydrogen peroxide (R04178, EC 1.3.3.15). Catalysed by protoporphyrinogen/coproporphyrinogen III oxidase: hemY (brsh051_09910).
8) Coproporphyrin III => Fe-coproporphyrin III. Fe-coproporphyrin III + 2 H+ <=> Coproporphyrin III + Fe2+ (R11329, EC 4.99.1.9). Catalysed by protoporphyrin/coproporphyrin ferrochelatase: hemH (brsh051_02880), brsh051_04930, brsh051_09930.
9) Fe-coproporphyrin III => Heme. Fe-coproporphyrin III + 2 Hydrogen peroxide <=> Heme + 2 CO2 + 4 H2O (R11522, EC 1.3.98.5). Catalysed by hydrogen peroxide-dependent heme synthase: brsh051_18310.

[Siroheme biosynthesis, glutamyl-tRNA => siroheme (module M00846, complete in this genome)]
1) L-Glutamyl-tRNA(Glu) => (S)-4-Amino-5-oxopentanoate. Reaction R04109 (brsh051_09670, brsh051_09880), as in step 1 of module M00926.
2) (S)-4-Amino-5-oxopentanoate => 5-Aminolevulinate. Reaction R02272 (brsh051_06500, hemL), as in step 2 of module M00926.
3) 5-Aminolevulinate => Porphobilinogen. Reaction R00036 (hemB), as in step 3 of module M00926.
4) Porphobilinogen => Hydroxymethylbilane. Reaction R00084 (hemC, brsh051_09940), as in step 4 of module M00926.
5) Hydroxymethylbilane => Uroporphyrinogen III. Reaction R03165 (brsh051_09690, brsh051_08290), as in step 5 of module M00926.
6) Uroporphyrinogen III => Precorrin 2. 2 S-Adenosyl-L-methionine + Uroporphyrinogen III <=> 2 S-Adenosyl-L-homocysteine + Precorrin 2 (R03194, EC 2.1.1.107). Catalysed by uroporphyrin-III C-methyltransferase / precorrin-2 dehydrogenase / sirohydrochlorin ferrochelatase: brsh051_09870; uroporphyrinogen III methyltransferase / synthase: brsh051_08290.
7) Precorrin 2 => Sirohydrochlorin. Precorrin 2 + NAD+ <=> Sirohydrochlorin + NADH + H+ (R03947, EC 1.3.1.76). Catalysed by uroporphyrin-III C-methyltransferase / precorrin-2 dehydrogenase / sirohydrochlorin ferrochelatase: brsh051_09870.
8) Sirohydrochlorin => Siroheme. Siroheme + 2 H+ <=> Fe2+ + Sirohydrochlorin (R02864, EC 4.99.1.4). Catalysed by uroporphyrin-III C-methyltransferase / precorrin-2 dehydrogenase / sirohydrochlorin ferrochelatase: brsh051_09870.

[Pyrimidine ribonucleotide biosynthesis, UMP => UDP/UTP,CDP/CTP (module M00052, complete in this genome)]
1) UMP <=> UDP. ATP + UMP <=> ADP + UDP (R00158, EC 2.7.4.22). Catalysed by uridylate kinase: pyrH (brsh051_04440).
2) UDP <=> UTP. ATP + UDP <=> ADP + UTP (R00156, EC 2.7.4.6). Catalysed by nucleoside-diphosphate kinase: ndk (brsh051_24590).
3) UTP => CTP. ATP + UTP + Ammonia <=> ADP + Orthophosphate + CTP (R00571, EC 6.3.4.2). Catalysed by CTP synthase: brsh051_07000. Alternatively: ATP + UTP + L-Glutamine + H2O <=> ADP + Orthophosphate + CTP + L-Glutamate (R00573, EC 6.3.4.2). Catalysed by CTP synthase: brsh051_07000.
4) CTP <=> CDP. ATP + CDP <=> ADP + CTP (R00570, EC 2.7.4.6). Catalysed by nucleoside-diphosphate kinase: ndk.

[NAD biosynthesis, aspartate => quinolinate => NAD (module M00115, complete in this genome)]
1) L-Aspartate => Iminoaspartate. L-Aspartate + Oxygen <=> Iminoaspartate + Hydrogen peroxide (R00481, EC 1.4.3.16). Catalysed by L-aspartate oxidase: brsh051_18960.
2) Iminoaspartate => Quinolinate. Quinolinate + 2 H2O + Orthophosphate <=> Iminoaspartate + Glycerone phosphate (R04292, EC 2.5.1.72). Catalysed by quinolinate synthase: nadA (brsh051_18970).
3) Quinolinate => Nicotinate D-ribonucleotide. Nicotinate D-ribonucleotide + Diphosphate + CO2 <=> Quinolinate + 5-Phospho-alpha-D-ribose 1-diphosphate (R03348, EC 2.4.2.19). Catalysed by nicotinate-nucleotide pyrophosphorylase (carboxylating): nadC (brsh051_18950).
4) Nicotinate D-ribonucleotide => Deamino-NAD+. ATP + Nicotinate D-ribonucleotide <=> Diphosphate + Deamino-NAD+ (R03005, EC 2.7.7.18). Catalysed by nicotinate-nucleotide adenylyltransferase: nadD (brsh051_24750).
5) Deamino-NAD+ => NAD+. ATP + Deamino-NAD+ + L-Glutamine + H2O <=> AMP + Diphosphate + NAD+ + L-Glutamate (R00257, EC 6.3.5.1). Catalysed by NAD+ synthase (glutamine-hydrolysing): brsh051_12680.

[Coenzyme A biosynthesis, pantothenate => CoA (module M00120, complete in this genome)]
1) Pantothenate => D-4'-Phosphopantothenate. ATP + Pantothenate <=> ADP + D-4'-Phosphopantothenate (R03018, EC 2.7.1.33). Catalysed by type I pantothenate kinase: coaA (brsh051_22260).
2) D-4'-Phosphopantothenate => (R)-4'-Phosphopantothenoyl-L-cysteine. CTP + D-4'-Phosphopantothenate + L-Cysteine <=> CMP + Diphosphate + (R)-4'-Phosphopantothenoyl-L-cysteine (R04231, EC 6.3.2.5). Catalysed by phosphopantothenoylcysteine decarboxylase / phosphopantothenate---cysteine ligase: coaBC (brsh051_02290).
3) (R)-4'-Phosphopantothenoyl-L-cysteine => Pantetheine 4'-phosphate. (R)-4'-Phosphopantothenoyl-L-cysteine <=> Pantetheine 4'-phosphate + CO2 (R03269, EC 4.1.1.36). Catalysed by phosphopantothenoylcysteine decarboxylase / phosphopantothenate---cysteine ligase: coaBC.
4) Pantetheine 4'-phosphate => Dephospho-CoA. ATP + Pantetheine 4'-phosphate <=> Diphosphate + Dephospho-CoA (R03035, EC 2.7.7.3). Catalysed by pantetheine-phosphate adenylyltransferase: coaD (brsh051_04040).
5) Dephospho-CoA => CoA. ATP + Dephospho-CoA <=> ADP + CoA (R00130, EC 2.7.1.24). Catalysed by dephospho-CoA kinase: coaE (brsh051_04920).

[Adenine ribonucleotide biosynthesis, IMP => ADP,ATP (module M00049, complete in this genome)]
1) IMP => N6-(1,2-Dicarboxyethyl)-AMP. GTP + IMP + L-Aspartate <=> GDP + Orthophosphate + N6-(1,2-Dicarboxyethyl)-AMP (R01135, EC 6.3.4.4). Catalysed by adenylosuccinate synthase: brsh051_05370, brsh051_07990.
2) N6-(1,2-Dicarboxyethyl)-AMP => AMP. N6-(1,2-Dicarboxyethyl)-AMP <=> Fumarate + AMP (R01083, EC 4.3.2.2). Catalysed by adenylosuccinate lyase: purB (brsh051_07860).
3) AMP => ADP. ATP + AMP <=> 2 ADP (R00127, EC 2.7.4.3). Catalysed by adenylate kinase: brsh051_22000.
4) ADP => ATP. ATP + NDP <=> ADP + Nucleoside triphosphate (R00331, EC 2.7.4.6). Catalysed by nucleoside-diphosphate kinase: ndk.

[Lipoic acid biosynthesis, plants and bacteria, octanoyl-ACP => dihydrolipoyl-E2/H (module M00881, complete in this genome)]
1) Octanoyl-[acp] => [Lipoyl-carrier protein E2]-N6-octanoyl-L-lysine. Octanoyl-[acp] + Lipoyl-carrier protein E2 <=> [Lipoyl-carrier protein E2]-N6-octanoyl-L-lysine + Acyl-carrier protein (R12427, EC 2.3.1.181). Catalysed by lipoyl(octanoyl) transferase: lipB (brsh051_24490).
2) [Lipoyl-carrier protein E2]-N6-octanoyl-L-lysine => Enzyme N6-(dihydrolipoyl)lysine. [Lipoyl-carrier protein E2]-N6-octanoyl-L-lysine + [Fe-S] cluster scaffold protein carrying a [4Fe-4S]2+ cluster + 2 S-Adenosyl-L-methionine + 2 Reduced [2Fe-2S] ferredoxin + 8 H+ <=> Enzyme N6-(dihydrolipoyl)lysine + [Fe-S] cluster scaffold protein + 2 Hydrogen sulfide + 4 Fe2+ + 2 L-Methionine + 2 5'-Deoxyadenosine + 2 Oxidized [2Fe-2S] ferredoxin (R12423, EC 2.8.1.8). Catalysed by lipoyl synthase: lipA (brsh051_24500).
3) From the substrate of step 1: Octanoyl-[acp] => [Glycine cleavage system H]-N6-octanoyl-L-lysine. Octanoyl-[acp] + Glycine cleavage system H <=> [Glycine cleavage system H]-N6-octanoyl-L-lysine + Acyl-carrier protein (R12428, EC 2.3.1.181). Catalysed by lipoyl(octanoyl) transferase: lipB.
4) [Glycine cleavage system H]-N6-octanoyl-L-lysine => Dihydrolipoylprotein. [Glycine cleavage system H]-N6-octanoyl-L-lysine + [Fe-S] cluster scaffold protein carrying a [4Fe-4S]2+ cluster + 2 S-Adenosyl-L-methionine + 2 Reduced [2Fe-2S] ferredoxin + 8 H+ <=> Dihydrolipoylprotein + [Fe-S] cluster scaffold protein + 2 Hydrogen sulfide + 4 Fe2+ + 2 L-Methionine + 2 5'-Deoxyadenosine + 2 Oxidized [2Fe-2S] ferredoxin (R12424, EC 2.8.1.8). Catalysed by lipoyl synthase: lipA.

[Cobalamin biosynthesis, anaerobic, uroporphyrinogen III => sirohydrochlorin => cobyrinate a,c-diamide (module M00924, partly present)]
1) Uroporphyrinogen III => Precorrin 2. Reaction R03194 (brsh051_09870, brsh051_08290), as in step 6 of module M00846.
2) Precorrin 2 => Sirohydrochlorin. Reaction R03947 (brsh051_09870), as in step 7 of module M00846.
3) Sirohydrochlorin => Cobalt-sirohydrochlorin. Sirohydrochlorin + Cobalt ion <=> Cobalt-sirohydrochlorin + 2 H+ (R05807, EC 4.99.1.3). Catalysed by sirohydrochlorin cobaltochelatase: brsh051_09580.
4) Cobalt-sirohydrochlorin => Cobalt-factor III. Cobalt-sirohydrochlorin + S-Adenosyl-L-methionine <=> Cobalt-factor III + S-Adenosyl-L-homocysteine (R05808, EC 2.1.1.151). Catalysed by precorrin-2/cobalt-factor-2 C20-methyltransferase: cobI (brsh051_09620).
5) Cobalt-factor III => Cobalt-precorrin 4. S-Adenosyl-L-methionine + Cobalt-factor III + Reduced acceptor <=> S-Adenosyl-L-homocysteine + Cobalt-precorrin 4 + Acceptor (R11580, EC 2.1.1.272). Catalysed by cobalt-precorrin 5A hydrolase / cobalt-factor III methyltransferase / precorrin-3B C17-methyltransferase: cobJ (brsh051_09590).
6) Cobalt-precorrin 4 => Cobalt-precorrin 5A. Cobalt-precorrin 4 + S-Adenosyl-L-methionine <=> Cobalt-precorrin 5A + S-Adenosyl-L-homocysteine (R05810, EC 2.1.1.271). Catalysed by precorrin-4/cobalt-precorrin-4 C11-methyltransferase: cobM (brsh051_09610).
7) Cobalt-precorrin 5A => Cobalt-precorrin 5B. Cobalt-precorrin 5A + H2O <=> Cobalt-precorrin 5B + Acetaldehyde (R07772, EC 3.7.1.12). Catalysed by cobalt-precorrin 5A hydrolase / cobalt-factor III methyltransferase / precorrin-3B C17-methyltransferase: cobJ.
8) Cobalt-precorrin 5B => Cobalt-precorrin 6. Reaction R07773. No gene is listed for this step.
9) Cobalt-precorrin 6 => Cobalt-dihydro-precorrin 6. Cobalt-precorrin 6 + NADH + H+ <=> Cobalt-dihydro-precorrin 6 + NAD+ (R05812, EC 1.3.1.106). Catalysed by precorrin-6A/cobalt-precorrin-6A reductase: brsh051_09490.
10) Cobalt-dihydro-precorrin 6 => Cobalt-precorrin 7. Cobalt-dihydro-precorrin 6 + S-Adenosyl-L-methionine <=> Cobalt-precorrin 7 + S-Adenosyl-L-homocysteine + CO2 (R07774, EC 2.1.1.196). Catalysed by precorrin-6B C5,15-methyltransferase / cobalt-precorrin-6B C5,C15-methyltransferase: brsh051_09600.
11) Cobalt-precorrin 7 => Cobalt-precorrin 8. Cobalt-precorrin 7 + S-Adenosyl-L-methionine <=> Cobalt-precorrin 8 + S-Adenosyl-L-homocysteine (R07775, EC 2.1.1.289). Catalysed by precorrin-6B C5,15-methyltransferase / cobalt-precorrin-6B C5,C15-methyltransferase: brsh051_09600.
12) Cobalt-precorrin 8 <=> Cobyrinate (R05814, EC 5.4.99.60). Catalysed by precorrin-8X/cobalt-precorrin-8 methylmutase: brsh051_09550, brsh051_09860.
13) Cobyrinate => Cob(II)yrinate a,c diamide. Cobyrinate + 2 L-Glutamine + 2 ATP + 2 H2O <=> Cob(II)yrinate a,c diamide + 2 L-Glutamate + 2 ADP + 2 Orthophosphate (R05815, EC 6.3.5.11). Catalysed by cobyrinic acid a,c-diamide synthase: brsh051_09470.

[Heme biosynthesis, plants and bacteria, glutamate => heme (module M00121, partly present)]
1) L-Glutamate => L-Glutamyl-tRNA(Glu). tRNA(Glu) + L-Glutamate + ATP <=> L-Glutamyl-tRNA(Glu) + Diphosphate + AMP (R05578, EC 6.1.1.17). Catalysed by glutamyl-tRNA synthetase: gluQRS (brsh051_02940), gltX (brsh051_21770).
2) L-Glutamyl-tRNA(Glu) => (S)-4-Amino-5-oxopentanoate. Reaction R04109 (brsh051_09670, brsh051_09880), as in step 1 of module M00926.
3) (S)-4-Amino-5-oxopentanoate => 5-Aminolevulinate. Reaction R02272 (brsh051_06500, hemL), as in step 2 of module M00926.
4) 5-Aminolevulinate => Porphobilinogen. Reaction R00036 (hemB), as in step 3 of module M00926.
5) Porphobilinogen => Hydroxymethylbilane. Reaction R00084 (hemC, brsh051_09940), as in step 4 of module M00926.
6) Hydroxymethylbilane => Uroporphyrinogen III. Reaction R03165 (brsh051_09690, brsh051_08290), as in step 5 of module M00926.
7) Uroporphyrinogen III => Coproporphyrinogen III. Reaction R03197 (hemE), as in step 6 of module M00926.
8) Coproporphyrinogen III => Protoporphyrinogen IX. Reaction R03220 or R06895. No gene is listed for this step.
9) Protoporphyrinogen IX => Protoporphyrin. Protoporphyrinogen IX + 3 Oxygen <=> Protoporphyrin + 3 Hydrogen peroxide (R03222, EC 1.3.3.4). Catalysed by protoporphyrinogen/coproporphyrinogen III oxidase: hemY.
10) Protoporphyrin => Heme. Protoporphyrin + Fe2+ <=> Heme + 2 H+ (R00310, EC 4.98.1.1). Catalysed by protoporphyrin/coproporphyrin ferrochelatase: hemH, brsh051_04930, brsh051_09930.

[Cobalamin biosynthesis, aerobic, uroporphyrinogen III => precorrin 2 => cobyrinate a,c-diamide (module M00925, partly present)]
1) Uroporphyrinogen III => Precorrin 2. Reaction R03194 (brsh051_09870, brsh051_08290), as in step 6 of module M00846.
2) Precorrin 2 => Precorrin 3A. S-Adenosyl-L-methionine + Precorrin 2 <=> S-Adenosyl-L-homocysteine + Precorrin 3A + H+ (R03948, EC 2.1.1.130). Catalysed by precorrin-2/cobalt-factor-2 C20-methyltransferase: cobI.
3) Precorrin 3A => Precorrin 3B. Reaction R05217. No gene is listed for this step.
4) Precorrin 3B => Precorrin 4. S-Adenosyl-L-methionine + Precorrin 3B <=> S-Adenosyl-L-homocysteine + Precorrin 4 (R05180, EC 2.1.1.131). Catalysed by cobalt-precorrin 5A hydrolase / cobalt-factor III methyltransferase / precorrin-3B C17-methyltransferase: cobJ.
5) Precorrin 4 => Precorrin 5. S-Adenosyl-L-methionine + Precorrin 4 <=> S-Adenosyl-L-homocysteine + Precorrin 5 (R05181, EC 2.1.1.133). Catalysed by precorrin-4/cobalt-precorrin-4 C11-methyltransferase: cobM.
6) Precorrin 5 => Precorrin 6X. Precorrin 6X + Acetate + S-Adenosyl-L-homocysteine <=> Precorrin 5 + S-Adenosyl-L-methionine + H2O (R05219, EC 2.1.1.152). Catalysed by precorrin-6A synthase: cobF (brsh051_09570).
7) Precorrin 6X => Precorrin 6Y. Precorrin 6Y + NADP+ <=> Precorrin 6X + NADPH + H+ (R05150, EC 1.3.1.54). Catalysed by precorrin-6A/cobalt-precorrin-6A reductase: brsh051_09490.
8) Precorrin 6Y => Precorrin 8X. 2 S-Adenosyl-L-methionine + Precorrin 6Y <=> 2 S-Adenosyl-L-homocysteine + Precorrin 8X + CO2 (R05149, EC 2.1.1.132). Catalysed by precorrin-6B C5,15-methyltransferase / cobalt-precorrin-6B C5,C15-methyltransferase: brsh051_09600.
9) Precorrin 8X <=> Hydrogenobyrinate (R05177, EC 5.4.99.61). Catalysed by precorrin-8X/cobalt-precorrin-8 methylmutase: brsh051_09550, brsh051_09860.
10) Hydrogenobyrinate => Hydrogenobyrinate a,c diamide. Hydrogenobyrinate + 2 L-Glutamine + 2 ATP + 2 H2O <=> Hydrogenobyrinate a,c diamide + 2 Orthophosphate + 2 L-Glutamate + 2 ADP (R05224, EC 6.3.5.9). Catalysed by cobyrinic acid a,c-diamide synthase: brsh051_09470.
11) Hydrogenobyrinate a,c diamide => Cob(II)yrinate a,c diamide. Reaction R05227. No gene is listed for this step.

[Riboflavin biosynthesis, plants and bacteria, GTP => riboflavin/FMN/FAD (module M00125, partly present)]
1) GTP => 2,5-Diamino-6-(5-phospho-D-ribosylamino)pyrimidin-4(3H)-one. GTP + 4 H2O <=> Formate + 2,5-Diamino-6-(5-phospho-D-ribosylamino)pyrimidin-4(3H)-one + 2 Orthophosphate (R00425, EC 3.5.4.25). Catalysed by 3,4-dihydroxy 2-butanone 4-phosphate synthase / GTP cyclohydrolase II: ribB (brsh051_13170).
2) 2,5-Diamino-6-(5-phospho-D-ribosylamino)pyrimidin-4(3H)-one => 5-Amino-6-(5'-phosphoribosylamino)uracil. 2,5-Diamino-6-(5-phospho-D-ribosylamino)pyrimidin-4(3H)-one + H2O <=> 5-Amino-6-(5'-phosphoribosylamino)uracil + Ammonia (R03459, EC 3.5.4.26). Catalysed by diaminohydroxyphosphoribosylaminopyrimidine deaminase / 5-amino-6-(5-phosphoribosylamino)uracil reductase: ribD (brsh051_13190).
3) 5-Amino-6-(5'-phosphoribosylamino)uracil => 5-Amino-6-(5'-phospho-D-ribitylamino)uracil. 5-Amino-6-(5'-phospho-D-ribitylamino)uracil + NADP+ <=> 5-Amino-6-(5'-phosphoribosylamino)uracil + NADPH + H+ (R03458, EC 1.1.1.193). Catalysed by diaminohydroxyphosphoribosylaminopyrimidine deaminase / 5-amino-6-(5-phosphoribosylamino)uracil reductase: ribD.
4) 5-Amino-6-(5'-phospho-D-ribitylamino)uracil => 5-Amino-6-(1-D-ribitylamino)uracil. Reaction R07280. No gene is listed for this step.
5) New starting compound: D-Ribulose 5-phosphate => L-3,4-Dihydroxybutan-2-one 4-phosphate. D-Ribulose 5-phosphate <=> L-3,4-Dihydroxybutan-2-one 4-phosphate + Formate (R07281, EC 4.1.99.12). Catalysed by 3,4-dihydroxy 2-butanone 4-phosphate synthase / GTP cyclohydrolase II: ribB.
6) 5-Amino-6-(1-D-ribitylamino)uracil + L-3,4-Dihydroxybutan-2-one 4-phosphate => 6,7-Dimethyl-8-(D-ribityl)lumazine. 5-Amino-6-(1-D-ribitylamino)uracil + L-3,4-Dihydroxybutan-2-one 4-phosphate <=> 6,7-Dimethyl-8-(D-ribityl)lumazine + 2 H2O + Orthophosphate (R04457, EC 2.5.1.78). Catalysed by 6,7-dimethyl-8-ribityllumazine synthase: ribH (brsh051_13160).
7) 6,7-Dimethyl-8-(D-ribityl)lumazine => Riboflavin. 2 6,7-Dimethyl-8-(D-ribityl)lumazine <=> Riboflavin + 5-Amino-6-(1-D-ribitylamino)uracil (R00066, EC 2.5.1.9). Catalysed by riboflavin synthase: brsh051_13180.
8) Riboflavin => FMN. ATP + Riboflavin <=> ADP + FMN (R00549, EC 2.7.1.26). Catalysed by riboflavin kinase / FMN adenylyltransferase: brsh051_04230.
9) FMN => FAD. ATP + FMN <=> Diphosphate + FAD (R00161, EC 2.7.7.2). Catalysed by riboflavin kinase / FMN adenylyltransferase: brsh051_04230.

[Cobalamin biosynthesis, cobyrinate a,c-diamide => cobalamin (module M00122, partly present)]
1) Cob(II)yrinate a,c diamide => Adenosyl cobyrinate a,c diamide. 2 ATP + 2 Cob(II)yrinate a,c diamide + [Reduced NADPH---hemoprotein reductase] <=> 2 Triphosphate + 2 Adenosyl cobyrinate a,c diamide + [Oxidized NADPH---hemoprotein reductase] (R12184, EC 2.5.1.17). Catalysed by cob(I)alamin adenosyltransferase: brsh051_27960.
2) Adenosyl cobyrinate a,c diamide => Adenosyl cobyrinate hexaamide. Adenosyl cobyrinate a,c diamide + 4 L-Glutamine + 4 ATP + 4 H2O <=> Adenosyl cobyrinate hexaamide + 4 L-Glutamate + 4 Orthophosphate + 4 ADP (R05225, EC 6.3.5.10). Catalysed by adenosylcobyric acid synthase: brsh051_09480.
3) Adenosyl cobyrinate hexaamide => Adenosyl cobinamide. ATP + Adenosyl cobyrinate hexaamide + (R)-1-Aminopropan-2-ol <=> ADP + Orthophosphate + Adenosyl cobinamide (R07302, EC 6.3.1.10). Catalysed by adenosylcobinamide-phosphate synthase: brsh051_24780.
4) Adenosyl cobinamide => Adenosyl cobinamide phosphate. Adenosyl cobinamide + ATP <=> Adenosyl cobinamide phosphate + ADP (R05221, EC 2.7.1.156). Catalysed by adenosylcobinamide kinase / adenosylcobinamide-phosphate guanylyltransferase: brsh051_06130. Alternatively: Adenosyl cobinamide + GTP <=> Adenosyl cobinamide phosphate + GDP (R06558, EC 2.7.1.156). Catalysed by adenosylcobinamide kinase / adenosylcobinamide-phosphate guanylyltransferase: brsh051_06130.
* Alternative to steps 3-4: Adenosyl cobyrinate hexaamide => Adenosyl cobinamide phosphate. Adenosyl cobyrinate hexaamide + D-1-Aminopropan-2-ol O-phosphate + ATP <=> Adenosyl cobinamide phosphate + ADP + Orthophosphate (R06529, EC 6.3.1.10). Catalysed by adenosylcobinamide-phosphate synthase: brsh051_24780.
5) Adenosyl cobinamide phosphate => Adenosine-GDP-cobinamide. Adenosyl cobinamide phosphate + GTP <=> Adenosine-GDP-cobinamide + Diphosphate (R05222, EC 2.7.7.62). Catalysed by adenosylcobinamide kinase / adenosylcobinamide-phosphate guanylyltransferase: brsh051_06130.
6) New starting compound: Dimethylbenzimidazole => N1-(5-Phospho-alpha-D-ribosyl)-5,6-dimethylbenzimidazole. Reaction R04148. No gene is listed for this step.
7) N1-(5-Phospho-alpha-D-ribosyl)-5,6-dimethylbenzimidazole => alpha-Ribazole. Reaction R04594. No gene is listed for this step.
8) Adenosine-GDP-cobinamide + alpha-Ribazole => Cobamide coenzyme. Cobamide coenzyme + GMP <=> Adenosine-GDP-cobinamide + alpha-Ribazole (R05223, EC 2.7.8.26). Catalysed by adenosylcobinamide-GDP ribazoletransferase: cobS (brsh051_06140).

[De novo pyrimidine biosynthesis, glutamine (+ PRPP) => UMP (module M00051, partly present)]
1) L-Glutamine => Carbamoyl phosphate. 2 ATP + L-Glutamine + HCO3- + H2O <=> 2 ADP + Orthophosphate + L-Glutamate + Carbamoyl phosphate (R00575, EC 6.3.5.5). Catalysed by carbamoyl-phosphate synthase large subunit: carB (brsh051_28800); carbamoyl-phosphate synthase small subunit: carA (brsh051_28790).
2) Carbamoyl phosphate => N-Carbamoyl-L-aspartate. Carbamoyl phosphate + L-Aspartate <=> Orthophosphate + N-Carbamoyl-L-aspartate (R01397, EC 2.1.3.2). Catalysed by aspartate carbamoyltransferase catalytic subunit: brsh051_06810.
3) N-Carbamoyl-L-aspartate => (S)-Dihydroorotate. (S)-Dihydroorotate + H2O <=> N-Carbamoyl-L-aspartate (R01993, EC 3.5.2.3). Catalysed by dihydroorotase: brsh051_24100.
4) (S)-Dihydroorotate => Orotate. (S)-Dihydroorotate + Fumarate <=> Orotate + Succinate (R01867, EC 1.3.98.1). Catalysed by dihydroorotate dehydrogenase (fumarate): brsh051_11910, brsh051_22910. Alternatively: (S)-Dihydroorotate + Quinone <=> Orotate + Hydroquinone (R01868, EC 1.3.5.2). Catalysed by dihydroorotate dehydrogenase: brsh051_28810.
5) Orotate + 5-Phospho-alpha-D-ribose 1-diphosphate => Orotidine 5'-phosphate. Orotidine 5'-phosphate + Diphosphate <=> Orotate + 5-Phospho-alpha-D-ribose 1-diphosphate (R01870, EC 2.4.2.10). Catalysed by orotate phosphoribosyltransferase: pyrE (brsh051_11600).
6) Orotidine 5'-phosphate => UMP. Orotidine 5'-phosphate <=> UMP + CO2 (R00965, EC 4.1.1.23). Catalysed by orotidine-5'-phosphate decarboxylase: pyrF (brsh051_28820).

[Tetrahydrofolate biosynthesis, mediated by ribA and trpF, GTP => THF (module M00840, partly present)]
1) GTP => 2,5-Diamino-6-(5-phospho-D-ribosylamino)pyrimidin-4(3H)-one. Reaction R00425 (ribB), as in step 1 of module M00125.
2) 2,5-Diamino-6-(5-phospho-D-ribosylamino)pyrimidin-4(3H)-one => Dihydroneopterin phosphate. Reaction R11072. No gene is listed for this step.
3) Dihydroneopterin phosphate => 7,8-Dihydroneopterin. Reaction R04621. No gene is listed for this step.
4) 7,8-Dihydroneopterin => 6-(Hydroxymethyl)-7,8-dihydropterin. 7,8-Dihydroneopterin <=> Glycolaldehyde + 6-(Hydroxymethyl)-7,8-dihydropterin (R03504, EC 4.1.2.25). Catalysed by 7,8-dihydroneopterin aldolase/epimerase/oxygenase: folB (brsh051_08570).
5) 6-(Hydroxymethyl)-7,8-dihydropterin => 6-Hydroxymethyl-7,8-dihydropterin diphosphate. ATP + 6-(Hydroxymethyl)-7,8-dihydropterin <=> AMP + 6-Hydroxymethyl-7,8-dihydropterin diphosphate (R03503, EC 2.7.6.3). Catalysed by 2-amino-4-hydroxy-6-hydroxymethyldihydropteridine diphosphokinase: folK (brsh051_08560).
6) From the product of step 4: 6-(Hydroxymethyl)-7,8-dihydropterin => Dihydropteroate. 6-(Hydroxymethyl)-7,8-dihydropterin + 4-Aminobenzoate <=> Dihydropteroate + H2O (R03066, EC 2.5.1.15). Catalysed by dihydropteroate synthase: folP_1 (brsh051_02800), folP_2 (brsh051_08580).
7) From the product of step 5: 6-Hydroxymethyl-7,8-dihydropterin diphosphate => Dihydropteroate. 6-Hydroxymethyl-7,8-dihydropterin diphosphate + 4-Aminobenzoate <=> Diphosphate + Dihydropteroate (R03067, EC 2.5.1.15). Catalysed by dihydropteroate synthase: folP_1, folP_2.
8) Dihydropteroate => Dihydrofolate. ATP + Dihydropteroate + L-Glutamate <=> ADP + Orthophosphate + Dihydrofolate (R02237, EC 6.3.2.12, 6.3.2.17). Catalysed by dihydrofolate synthase / folylpolyglutamate synthase: brsh051_24530.
9) Dihydrofolate <=> Tetrahydrofolate. Tetrahydrofolate + NAD+ <=> Dihydrofolate + NADH + H+ (R00936, EC 1.5.1.3). Catalysed by dihydrofolate reductase: brsh051_23440. Alternatively: Tetrahydrofolate + NADP+ <=> Dihydrofolate + NADPH + H+ (R00939, EC 1.5.1.3). Catalysed by dihydrofolate reductase: brsh051_23440.

[Menaquinone biosynthesis, chorismate (+ polyprenyl-PP) => menaquinol (module M00116, partly present)]
1) Chorismate <=> Isochorismate. Reaction R01717. No gene is listed for this step.
2) Isochorismate => 2-Succinyl-5-enolpyruvyl-6-hydroxy-3-cyclohexene-1-carboxylate. Isochorismate + 2-Oxoglutarate <=> 2-Succinyl-5-enolpyruvyl-6-hydroxy-3-cyclohexene-1-carboxylate + CO2 (R08165, EC 2.2.1.9). Catalysed by 2-succinyl-5-enolpyruvyl-6-hydroxy-3-cyclohexene-1-carboxylate synthase: menD (brsh051_21170).
3) 2-Succinyl-5-enolpyruvyl-6-hydroxy-3-cyclohexene-1-carboxylate => (1R,6R)-6-Hydroxy-2-succinylcyclohexa-2,4-diene-1-carboxylate. Reaction R08166. No gene is listed for this step.
4) (1R,6R)-6-Hydroxy-2-succinylcyclohexa-2,4-diene-1-carboxylate => 2-Succinylbenzoate. 2-Succinylbenzoate + H2O <=> (1R,6R)-6-Hydroxy-2-succinylcyclohexa-2,4-diene-1-carboxylate (R04031, EC 4.2.1.113). Catalysed by o-succinylbenzoate synthase: brsh051_21160.
5) 2-Succinylbenzoate => 2-Succinylbenzoyl-CoA. ATP + 2-Succinylbenzoate + CoA <=> AMP + Diphosphate + 2-Succinylbenzoyl-CoA (R04030, EC 6.2.1.26). Catalysed by o-succinylbenzoate---CoA ligase: menE (brsh051_21140).
6) 2-Succinylbenzoyl-CoA => 1,4-Dihydroxy-2-naphthoyl-CoA. 2-Succinylbenzoyl-CoA <=> 1,4-Dihydroxy-2-naphthoyl-CoA + H2O (R07263, EC 4.1.3.36). Catalysed by naphthoate synthase: brsh051_14720.
7) 1,4-Dihydroxy-2-naphthoyl-CoA => 1,4-Dihydroxy-2-naphthoate. Reaction R07262. No gene is listed for this step.
8) 1,4-Dihydroxy-2-naphthoate + all-trans-Polyprenyl diphosphate => Demethylmenaquinol. all-trans-Polyprenyl diphosphate + 1,4-Dihydroxy-2-naphthoate <=> Demethylmenaquinol + Diphosphate + CO2 (R10757, EC 2.5.1.74). Catalysed by 1,4-dihydroxy-2-naphthoate polyprenyltransferase: brsh051_21150.
9) Demethylmenaquinol => Menaquinol. Demethylmenaquinol + S-Adenosyl-L-methionine <=> Menaquinol + S-Adenosyl-L-homocysteine (R09736, EC 2.1.1.163). Catalysed by demethylmenaquinone methyltransferase / 2-methoxy-6-polyprenyl-1,4-benzoquinol methylase: brsh051_21190.

[C1-unit interconversion, prokaryotes (module M00140, partly present)]
1) Tetrahydrofolate => 5,10-Methylenetetrahydrofolate. 5,10-Methylenetetrahydrofolate + Glycine + H2O <=> Tetrahydrofolate + L-Serine (R00945, EC 2.1.2.1). Catalysed by glycine hydroxymethyltransferase: brsh051_16600.
2) 5,10-Methylenetetrahydrofolate <=> 5,10-Methenyltetrahydrofolate. 5,10-Methylenetetrahydrofolate + NADP+ <=> 5,10-Methenyltetrahydrofolate + NADPH (R01220, EC 1.5.1.5). Catalysed by methylenetetrahydrofolate dehydrogenase (NADP+) / methenyltetrahydrofolate cyclohydrolase: brsh051_22570.
3) 5,10-Methenyltetrahydrofolate <=> 10-Formyltetrahydrofolate. 5,10-Methenyltetrahydrofolate + H2O <=> 10-Formyltetrahydrofolate + H+ (R01655, EC 3.5.4.9). Catalysed by methylenetetrahydrofolate dehydrogenase (NADP+) / methenyltetrahydrofolate cyclohydrolase: brsh051_22570.
4) 10-Formyltetrahydrofolate => Tetrahydrofolate. Reaction R00943. No gene is listed for this step.

[Further reactions]
* Malonyl-[acp] methyl ester => 3-Ketoglutaryl-[acp] methyl ester. Malonyl-[acp] methyl ester + Malonyl-[acyl-carrier protein] <=> 3-Ketoglutaryl-[acp] methyl ester + CO2 + Acyl-carrier protein (R10115, EC 2.3.1.179). Catalysed by 3-oxoacyl-[acyl-carrier-protein] synthase II: brsh051_26760.
* 3-Ketoglutaryl-[acp] methyl ester => 3-Hydroxyglutaryl-[acp] methyl ester. 3-Ketoglutaryl-[acp] methyl ester + NADPH + H+ <=> 3-Hydroxyglutaryl-[acp] methyl ester + NADP+ (R10116, EC 1.1.1.100). Catalysed by 3-oxoacyl-[acyl-carrier protein] reductase: fabG (brsh051_02150), brsh051_04560.
* Glutaryl-[acp] methyl ester => 3-Ketopimeloyl-[acp] methyl ester. Glutaryl-[acp] methyl ester + Malonyl-[acyl-carrier protein] <=> 3-Ketopimeloyl-[acp] methyl ester + CO2 + Acyl-carrier protein (R10119, EC 2.3.1.179). Catalysed by 3-oxoacyl-[acyl-carrier-protein] synthase II: brsh051_26760.
* 3-Ketopimeloyl-[acp] methyl ester => 3-Hydroxypimeloyl-[acp] methyl ester. 3-Ketopimeloyl-[acp] methyl ester + NADPH + H+ <=> 3-Hydroxypimeloyl-[acp] methyl ester + NADP+ (R10120, EC 1.1.1.100). Catalysed by 3-oxoacyl-[acyl-carrier protein] reductase: fabG, brsh051_04560.
* 4-Amino-2-methyl-5-(phosphooxymethyl)pyrimidine => 4-Amino-5-hydroxymethyl-2-methylpyrimidine diphosphate. ATP + 4-Amino-2-methyl-5-(phosphooxymethyl)pyrimidine <=> ADP + 4-Amino-5-hydroxymethyl-2-methylpyrimidine diphosphate (R04509, EC 2.7.4.7). Catalysed by hydroxymethylpyrimidine/phosphomethylpyrimidine kinase: brsh051_23300.
* Thiamin monophosphate => Thiamin diphosphate. ATP + Thiamin monophosphate <=> ADP + Thiamin diphosphate (R00617, EC 2.7.4.16). Catalysed by thiamine-monophosphate kinase: brsh051_26150.
* 2-Methoxy-6-all-trans-polyprenyl-1,4-benzoquinol => 5-Methoxy-2-methyl-3-(all-trans-polyprenyl)benzene-1,4-diol. S-Adenosyl-L-methionine + 2-Methoxy-6-all-trans-polyprenyl-1,4-benzoquinol <=> S-Adenosyl-L-homocysteine + 5-Methoxy-2-methyl-3-(all-trans-polyprenyl)benzene-1,4-diol (R09737, EC 2.1.1.201). Catalysed by demethylmenaquinone methyltransferase / 2-methoxy-6-polyprenyl-1,4-benzoquinol methylase: brsh051_21190.
* D-Fructose 6-phosphate => D-Mannose 6-phosphate. D-Mannose 6-phosphate <=> D-Fructose 6-phosphate (R00772, EC 5.3.1.8). Catalysed by mannose-6-phosphate isomerase: manA (brsh051_16720).
* D-Glucose 1-phosphate => UDP-glucose. UTP + D-Glucose 1-phosphate <=> Diphosphate + UDP-glucose (R00289, EC 2.7.7.9). Catalysed by UTP--glucose-1-phosphate uridylyltransferase: brsh051_19990.
* UDP-glucose => UDP-glucuronate. UDP-glucose + H2O + 2 NAD+ <=> UDP-glucuronate + 2 NADH + 2 H+ (R00286, EC 1.1.1.22). Catalysed by UDPglucose 6-dehydrogenase: brsh051_18580.
* L-Gulonate => L-Gulono-1,4-lactone. L-Gulono-1,4-lactone + H2O <=> L-Gulonate (R02933, EC 3.1.1.17). Catalysed by gluconolactonase: brsh051_18550, brsh051_29070.
* 2-Oxo-3-hydroxy-4-phosphobutanoate <=> O-Phospho-4-hydroxy-L-threonine. O-Phospho-4-hydroxy-L-threonine + 2-Oxoglutarate <=> 2-Oxo-3-hydroxy-4-phosphobutanoate + L-Glutamate (R05085, EC 2.6.1.52). Catalysed by phosphoserine aminotransferase: serC (brsh051_14240).
* Pyridoxine phosphate => Pyridoxal phosphate. Pyridoxine phosphate + Oxygen <=> Hydrogen peroxide + Pyridoxal phosphate (R00278, EC 1.4.3.5). Catalysed by pyridoxamine 5'-phosphate oxidase: pdxH (brsh051_07750).
* 2-Dehydropantoate => (R)-Pantoate. (R)-Pantoate + NADP+ <=> 2-Dehydropantoate + NADPH + H+ (R02472, EC 1.1.1.169). Catalysed by 2-dehydropantoate 2-reductase: brsh051_13080.
* L-Valine <=> 3-Methyl-2-oxobutanoic acid. L-Valine + 2-Oxoglutarate <=> 3-Methyl-2-oxobutanoic acid + L-Glutamate (R01214, EC 2.6.1.42). Catalysed by branched-chain amino acid aminotransferase: brsh051_12700, brsh051_26000.
* Adenylated molybdopterin => Molybdoenzyme molybdenum cofactor. Adenylated molybdopterin + Molybdate <=> Molybdoenzyme molybdenum cofactor + AMP + H2O (R09735, EC 2.10.1.1). Catalysed by molybdopterin molybdotransferase: brsh051_16960.
* Fe-coproporphyrin III => Heme. Fe-coproporphyrin III + 2 S-Adenosyl-L-methionine <=> Heme + 2 CO2 + 2 5'-Deoxyadenosine + 2 L-Methionine (R12002, EC 1.3.98.6). Catalysed by AdoMet-dependent heme synthase: brsh051_04940, brsh051_09900.
* D-Ribose 5-phosphate + D-Glyceraldehyde 3-phosphate + L-Glutamine => Pyridoxal phosphate. D-Ribose 5-phosphate + D-Glyceraldehyde 3-phosphate + L-Glutamine <=> Pyridoxal phosphate + L-Glutamate + 3 H2O + Orthophosphate (R10089, EC 4.3.3.6). Catalysed by pyridoxal 5'-phosphate synthase pdxS subunit: pdxS (brsh051_18010); pyridoxal 5'-phosphate synthase pdxT subunit: pdxT (brsh051_18000).
* Chorismate => 4-Amino-4-deoxychorismate. Chorismate + L-Glutamine <=> 4-Amino-4-deoxychorismate + L-Glutamate (R01716, EC 2.6.1.85). Catalysed by para-aminobenzoate synthetase component II: brsh051_15060.
* 4-Amino-4-deoxychorismate => 4-Aminobenzoate. 4-Amino-4-deoxychorismate <=> 4-Aminobenzoate + Pyruvate (R05553, EC 4.1.3.38). Catalysed by 4-amino-4-deoxychorismate lyase: brsh051_07210.
* GTP => 7,8-Dihydroneopterin 3'-triphosphate. GTP + H2O <=> 7,8-Dihydroneopterin 3'-triphosphate + Formate (R00424, EC 3.5.4.16). Catalysed by GTP cyclohydrolase IA: folE (brsh051_08590).
* NAD+ => NADP+. ATP + NAD+ <=> ADP + NADP+ (R00104, EC 2.7.1.23). Catalysed by NAD+ kinase: brsh051_06920.
* Dihydrofolate <=> Folate. Dihydrofolate + NAD+ <=> Folate + NADH + H+ (R02235, EC 1.5.1.3). Catalysed by dihydrofolate reductase: brsh051_23440.
* Folate => Tetrahydrofolate. Tetrahydrofolate + 2 NAD+ <=> Folate + 2 NADH + 2 H+ (R00937, EC 1.5.1.3). Catalysed by dihydrofolate reductase: brsh051_23440.
* Tetrahydrofolate <=> THF-L-glutamate. ATP + Tetrahydrofolate + L-Glutamate <=> ADP + Orthophosphate + THF-L-glutamate (R00942, EC 6.3.2.17). Catalysed by dihydrofolate synthase / folylpolyglutamate synthase: brsh051_24530.
* Folate => Tetrahydrofolate. Tetrahydrofolate + 2 NADP+ <=> Folate + 2 NADPH + 2 H+ (R00940, EC 1.5.1.3). Catalysed by dihydrofolate reductase: brsh051_23440.
* Dihydrofolate <=> Folate. Dihydrofolate + NADP+ <=> Folate + NADPH + H+ (R02236, EC 1.5.1.3). Catalysed by dihydrofolate reductase: brsh051_23440.
* 4-Amino-5-hydroxymethyl-2-methylpyrimidine => 4-Amino-2-methyl-5-(phosphooxymethyl)pyrimidine. ATP + 4-Amino-5-hydroxymethyl-2-methylpyrimidine <=> ADP + 4-Amino-2-methyl-5-(phosphooxymethyl)pyrimidine (R03471, EC 2.7.1.49). Catalysed by hydroxymethylpyrimidine/phosphomethylpyrimidine kinase: brsh051_23300.
* 5-(2-Hydroxyethyl)-4-methylthiazole => 4-Methyl-5-(2-phosphooxyethyl)thiazole. ATP + 5-(2-Hydroxyethyl)-4-methylthiazole <=> ADP + 4-Methyl-5-(2-phosphooxyethyl)thiazole (R04448, EC 2.7.1.50). Catalysed by hydroxyethylthiazole kinase: thiM (brsh051_23290).
* Enzyme N6-(dihydrolipoyl)lysine <=> Enzyme N6-(lipoyl)lysine. Enzyme N6-(dihydrolipoyl)lysine + NAD+ <=> Enzyme N6-(lipoyl)lysine + NADH + H+ (R07618, EC 1.8.1.4). Catalysed by dihydrolipoyl dehydrogenase: lpdA_1 (brsh051_00520), lpdA_2 (brsh051_11060).
* Pyridoxal <=> Pyridoxal phosphate. ATP + Pyridoxal <=> ADP + Pyridoxal phosphate (R00174, EC 2.7.1.35). Catalysed by pyridoxine kinase: pdxY (brsh051_00500).
* L-Methionine => S-Adenosyl-L-methionine. Orthophosphate + Diphosphate + S-Adenosyl-L-methionine <=> ATP + L-Methionine + H2O (R00177, EC 2.5.1.6). Catalysed by S-adenosylmethionine synthetase: metK (brsh051_28860).
* Nicotinamide => Nicotinate. Nicotinamide + H2O <=> Nicotinate + Ammonia (R01268, EC 3.5.1.19). Catalysed by nicotinamidase/pyrazinamidase: brsh051_23280.
* Nicotinate => Nicotinate D-ribonucleotide. Nicotinate D-ribonucleotide + Diphosphate + ADP + Orthophosphate <=> Nicotinate + 5-Phospho-alpha-D-ribose 1-diphosphate + ATP + H2O + H+ (R01724, EC 6.3.4.21). Catalysed by nicotinate phosphoribosyltransferase: brsh051_23310.
* Cob(I)alamin => Cobamide coenzyme. ATP + Cob(I)alamin <=> Triphosphate + Cobamide coenzyme (R01492, EC 2.5.1.17). Catalysed by cob(I)alamin adenosyltransferase: brsh051_27960.
* Pyridoxine <=> Pyridoxine phosphate. ATP + Pyridoxine <=> ADP + Pyridoxine phosphate (R01909, EC 2.7.1.35). Catalysed by pyridoxine kinase: pdxY.
* L-Cysteine => [Enzyme]-S-sulfanylcysteine. [Enzyme]-cysteine + L-Cysteine <=> [Enzyme]-S-sulfanylcysteine + L-Alanine (R07460, EC 2.8.1.7). Catalysed by cysteine desulfurase: brsh051_28100.
* Octanoic acid => [Lipoyl-carrier protein E2]-N6-octanoyl-L-lysine. ATP + Octanoic acid + Lipoyl-carrier protein E2 <=> [Lipoyl-carrier protein E2]-N6-octanoyl-L-lysine + AMP + Diphosphate (R12429, EC 6.3.1.20). Catalysed by lipoate---protein ligase: brsh051_27950.
* 7,8-Dihydrobiopterin => Tetrahydrobiopterin. Tetrahydrobiopterin + NADP+ <=> 7,8-Dihydrobiopterin + NADPH + H+ (R11765, EC 1.5.1.3). Catalysed by dihydrofolate reductase: brsh051_23440.
* THF-polyglutamate <=> THF-polyglutamate. ATP + THF-polyglutamate(n) + L-Glutamate <=> ADP + Orthophosphate + THF-polyglutamate(n+1) (R04241, EC 6.3.2.17). Catalysed by dihydrofolate synthase / folylpolyglutamate synthase: brsh051_24530.

[Modules complete in this genome]
* Adenine ribonucleotide biosynthesis, IMP => ADP,ATP (M00049)
* Pyrimidine ribonucleotide biosynthesis, UMP => UDP/UTP,CDP/CTP (M00052)
* NAD biosynthesis, aspartate => quinolinate => NAD (M00115)
* Coenzyme A biosynthesis, pantothenate => CoA (M00120)
* Siroheme biosynthesis, glutamyl-tRNA => siroheme (M00846)
* Lipoic acid biosynthesis, plants and bacteria, octanoyl-ACP => dihydrolipoyl-E2/H (M00881)
* Heme biosynthesis, bacteria, glutamyl-tRNA => coproporphyrin III => heme (M00926)
* Pyridoxal phosphate biosynthesis, R5P + glyceraldehyde-3P + glutamine => pyridoxal-P (M00916)
